Cardiolipin Biosynthesis CL(a-13:0/i-14:0/i-18:0/i-16:0) (SMP0046124, PW047030)

Organism: Homo sapiens
Category: Disease

Summary
Cardiolipin (CL) is an important component of the inner mitochondrial membrane where it constitutes about 20% of the total lipid composition. It is essential for the optimal function of numerous enzymes that are involved in mitochondrial energy metabolism. (Wikipedia) Cardiolipin biosynthesis occurs mainly in the mitochondria, but there also exists an alternative synthesis route for CDP-diacylglycerol that takes place in the endoplasmic reticulum. This second route may supplement this pathway. All membrane-localized enzymes are coloured dark green in the image. First, dihydroxyacetone phosphate (or glycerone phosphate) from glycolysis is used by the cytosolic enzyme glycerol-3-phosphate dehydrogenase [NAD(+)] to synthesize sn-glycerol 3-phosphate. Second, the mitochondrial outer membrane enzyme glycerol-3-phosphate acyltransferase esterifies an acyl-group to the sn-1 position of sn-glycerol 3-phosphate to form 1-acyl-sn-glycerol 3-phosphate (lysophosphatidic acid or LPA). Third, the enzyme 1-acyl-sn-glycerol-3-phosphate acyltransferase converts LPA into phosphatidic acid (PA or 1,2-diacyl-sn-glycerol 3-phosphate) by esterifying an acyl-group to the sn-2 position of the glycerol backbone. PA is then transferred to the inner mitochondrial membrane to continue cardiolipin synthesis. Fourth, magnesium-dependent phosphatidate cytidylyltransferase catalyzes the conversion of PA into CDP-diacylglycerol. Fifth, CDP-diacylglycerol--glycerol-3-phosphate 3-phosphatidyltransferase synthesizes phosphatidylglycerophosphate (PGP). Sixth, phosphatidylglycerophosphatase and protein-tyrosine phosphatase dephosphorylates PGP to form phosphatidylglycerol (PG). Last, cardiolipin synthase catalyzes the synthesis of cardiolipin by transferring a phosphatidyl group from a second CDP-diacylglycerol to PG. It requires a divalent metal cation cofactor. Newly synthesized cardiolipins undergo remodeling, a process carried out by the enzyme tafazzin. A mutated tafazzin gene disrupts this post-synthetic remodeling and causes Barth syndrome (BTHS), an X-linked human disease (PMID: 16973164). BTHS patients seem to lack acyl specificity and consequently, many potential cardiolipin species can exist (PMID: 16226238).

Steps
1. NADH + Dihydroxyacetone phosphate + Hydrogen Ion => NAD + Glycerol 3-phosphate; catalysed by Glycerol-3-phosphate dehydrogenase [NAD(+)], cytoplasmic (GPD1)
2. Anteisotridecanoyl-CoA + Glycerol 3-phosphate => Coenzyme A + LPA(a-13:0/0:0); catalysed by Glycerol-3-phosphate acyltransferase 1, mitochondrial (GPAM)
3. LPA(a-13:0/0:0) + Isotetradecanoyl-CoA => Coenzyme A + PA(a-13:0/i-14:0); catalysed by 1-acyl-sn-glycerol-3-phosphate acyltransferase epsilon (AGPAT5)
4. Cytidine triphosphate + PA(a-13:0/i-14:0) => CDP-DG(a-13:0/i-14:0) + Pyrophosphate; catalysed by Phosphatidate cytidylyltransferase 2 (CDS2); EC 2.7.7.41
5. CDP-DG(a-13:0/i-14:0) + Glycerol 3-phosphate => Cytidine monophosphate + PGP(a-13:0/i-14:0); catalysed by CDP-diacylglycerol--glycerol-3-phosphate 3-phosphatidyltransferase, mitochondrial (PGS1); EC 2.7.8.5
6. Water + PGP(a-13:0/i-14:0) => PG(a-13:0/i-14:0) + Phosphate; catalysed by Phosphatidylglycerophosphatase and protein-tyrosine phosphatase 1 (PTPMT1)
7. CDP-DG(i-18:0/i-16:0) + PG(a-13:0/i-14:0) => Cytidine monophosphate + CL(a-13:0/i-14:0/i-18:0/i-16:0); catalysed by Cardiolipin synthase (CRLS1)

Linked pathways
Glycolysis via Dihydroxyacetone phosphate

Proteins
Phosphatidate cytidylyltransferase 2 (CDS2, O95674); Cardiolipin synthase (CRLS1, Q9UJA2); CDP-diacylglycerol--glycerol-3-phosphate 3-phosphatidyltransferase, mitochondrial (PGS1, Q32NB8); Glycerol-3-phosphate acyltransferase 1, mitochondrial (GPAM, Q9HCL2); Glycerol-3-phosphate dehydrogenase [NAD(+)], cytoplasmic (GPD1, P21695); Phosphatidylglycerophosphatase and protein-tyrosine phosphatase 1 (PTPMT1, Q8WUK0); 1-acyl-sn-glycerol-3-phosphate acyltransferase epsilon (AGPAT5, Q9NUQ2)

Metabolites
Anteisotridecanoyl-CoA; CDP-DG(a-13:0/i-14:0); CDP-DG(i-18:0/i-16:0); CL(a-13:0/i-14:0/i-18:0/i-16:0); Coenzyme A; Cytidine monophosphate; Cytidine triphosphate; Dihydroxyacetone phosphate; Glycerol 3-phosphate; Hydrogen Ion; Isotetradecanoyl-CoA; LPA(a-13:0/0:0); NAD; NADH; PA(a-13:0/i-14:0); PG(a-13:0/i-14:0); PGP(a-13:0/i-14:0); Phosphate; Pyrophosphate; Water

References
PMID 16678169, PMID 21173190, PMID 22409430, PMID 18238778, PMID 16460752, PMID 24549054, PMID 7772607, PMID 14702039, PMID 17974005